BAI-PWY in an organism or community that the file does not name
Subsystem of C_acetobutylicum (DriesClose/Validation-PaRMMoSaHN), a genome-scale metabolic model of an organism or community that the file does not name. It holds 12 reactions and 6 genes.

1. 3alpha-Hydroxy-5beta-cholanate:NAD+ oxidoreductase (rxn02890_c0), EC 1.1.1.52
   NAD + Lithocholate <-> H+ + NADH + 3-Oxo-5beta-cholanate  (cytosol)
   Genes: BCPNCO_18240

2. 3,7,12-trioxo-5beta-cholanate dehydrogenase (rxn21854_c0), EC 1.1.1.52
   NAD + Cholate <-> H+ + NADH + (5beta,7alpha,12alpha)-7,12-dihydroxy-3-oxocholan-24-oate  (cytosol)
   Genes: BCPNCO_18240

3. BAIAEUBSP-RXN (rxn36658_c0), EC 1.1.1.395
   NAD + Choloyl-CoA <-> 2 H+ + NADH + 3-dehydrocholoyl-CoA  (cytosol)
   Genes: BCPNCO_18240

4. BAI3OXO-OXRED-RXN (rxn19220_c0), EC 1.3.1.115
   NAD + 3-dehydrocholoyl-CoA -> H+ + NADH + 3-dehydro-delta4-choloyl-CoA  (cytosol)
   Genes: BCPNCO_05510 or BCPNCO_17225 or BCPNCO_17415

5. 3-dehydro-bile acid Δ4,6-reductase (rxn41554_c0), EC 1.3.1.116
   H+ + NADH + 12alpha-Hydroxy-3-oxochola-4,6-dienoate -> NAD + 12-alpha-hydroxy-3 oxochol-4-enoate  (cytosol)
   Genes: BCPNCO_05510 or BCPNCO_17225 or BCPNCO_17415

6. rxn43871_c0, EC 1.3.1.114
   H+ + NADH + 12-alpha-hydroxy-3 oxochol-4-enoate -> NAD + (5beta,12alpha)-12-hydroxy-3-oxocholan-24-oate  (cytosol)
   Genes: BCPNCO_09530 or BCPNCO_18360

7. 3alpha-hydroxycholanate dehydrogenase (NAD+) utilizing DCA (rxn45097_c0), EC 1.1.1.52
   NAD + Deoxycholate <-> H+ + NADH + (5beta,12alpha)-12-hydroxy-3-oxocholan-24-oate  (cytosol)
   Genes: BCPNCO_18240

8. 3-hydroxy bile acid-CoA-ester 3-dehydrogenase (rxn46416_c0), EC 1.1.1.395
   NAD + Chenodeoxycholoyl-CoA <-> 2 H+ + NADH + 3-dehydrochenodeoxycholoyl-CoA  (cytosol)
   Genes: BCPNCO_18240

9. 3-oxocholoyl-CoA 4-desaturase (rxn41945_c0), EC 1.3.1.115
   NAD + 3-dehydrochenodeoxycholoyl-CoA <-> H+ + NADH + 7alpha-hydroxy-3-oxochol-4-en-24-oyl-CoA  (cytosol)
   Genes: BCPNCO_05510 or BCPNCO_17225 or BCPNCO_17415

10. 3-alpha hydroxysteroid dehydrogenase, NAD+ dependent (rxn90075_c0), EC 1.1.1.52
   NAD [cytosol] + Cholate [extracellular space] <-> H+ [cytosol] + NADH [cytosol] + (5beta,7alpha,12alpha)-7,12-dihydroxy-3-oxocholan-24-oate [extracellular space]
   Genes: BCPNCO_18240

11. 3-dehydro-bile acid Δ4,6-reductase (rxn90081_c0), EC 1.3.1.116
   H+ + NADH + 3-oxochol-4,6-dienoate-c0 -> NAD + 3-oxochol-4-en-24-oate-c0  (cytosol)
   Genes: BCPNCO_05510 or BCPNCO_17225 or BCPNCO_17415

12. 3-dehydro-bile acid Δ4,6-reductase (rxn90082_c0), EC 1.3.1.114
   H+ + NADH + 3-oxochol-4-en-24-oate-c0 -> NAD + 3-Oxo-5beta-cholanate  (cytosol)
   Genes: BCPNCO_09530 or BCPNCO_18360